Energy metabolism in Leyella stercorea DSM 18206
Subsystem of Prevotella_stercorea_DSM_18206 (opencobra/cobratoolbox), a genome-scale metabolic model of Leyella stercorea DSM 18206. It holds 8 reactions and 20 genes.

1. ATP synthase (four protons for one ATP) (ATPS4)
   4 proton [extracellular space] + hydrogenphosphate [cytosol] + ADP [cytosol] → 3 proton [cytosol] + Water [cytosol] + ATP [cytosol]
   Genes: unknown genes and g.23116.CDS.954 and unknown gene and g.23116.CDS.1743 and g.23116.CDS.1339 and g.23116.CDS.950 and unknown gene and g.23116.CDS.1458

2. cytochrome oxidase bd (ubiquinol-8: 2 protons) (CYTBD)
   2 proton [cytosol] + 0.5 O2 [cytosol] + Ubiquinol-8 [cytosol] → Water [cytosol] + 2 proton [extracellular space] + Ubiquinone-8 [cytosol]
   Genes: (g.23116.CDS.726 and g.23116.CDS.788) or unknown genes and g.23116.CDS.1716 and unknown genes

3. hydrogenase (ubiquinone-8: 2 protons) (HYD1)
   2 proton [cytosol] + Ubiquinone-8 [cytosol] + Hydrogen [cytosol] → 2 proton [extracellular space] + Ubiquinol-8 [cytosol]
   Genes: g.23116.CDS.726 and unknown genes

4. NADH dehydrogenase (ubiquinone-8 ) (NADH5)
   proton + Ubiquinone-8 + Nicotinamide adenine dinucleotide - reduced → Ubiquinol-8 + Nicotinamide adenine dinucleotide  (cytosol)
   Genes: g.23116.CDS.683 or g.23116.CDS.2015

5. NADH dehydrogenase (ubiquinone-8 & 3.5 protons) (NADH6), EC 1.6.5.3
   4.5 proton [cytosol] + Ubiquinone-8 [cytosol] + Nicotinamide adenine dinucleotide - reduced [cytosol] → 3.5 proton [extracellular space] + Ubiquinol-8 [cytosol] + Nicotinamide adenine dinucleotide [cytosol]
   Genes: g.23116.CDS.751 and g.23116.CDS.875 and g.23116.CDS.33 and g.23116.CDS.652 and unknown gene and g.23116.CDS.561 and g.23116.CDS.420 and g.23116.CDS.177 and unknown gene and g.23116.CDS.565 and unknown gene and g.23116.CDS.947 and g.23116.CDS.210 and g.23116.CDS.947

6. NADH dehydrogenase (demethylmenaquinone-8 & 0 protons) (NADH9)
   proton + 2-Demethylmenaquinone 8 + Nicotinamide adenine dinucleotide - reduced → Nicotinamide adenine dinucleotide + 2-Demethylmenaquinol 8  (cytosol)
   Genes: g.23116.CDS.683 or g.23116.CDS.2015

7. cytochrome oxidase bd (menaquinol-8: 2 protons) (CYTBD2)
   2 proton [cytosol] + 0.5 O2 [cytosol] + Menaquinol 8 [cytosol] → Water [cytosol] + 2 proton [extracellular space] + Menaquinone 8 [cytosol]
   Genes: g.23116.CDS.726 or g.23116.CDS.1716 or g.23116.CDS.788

8. NADH dehydrogenase (menaquinone-8 & 0 protons) (NADH10)
   proton + Menaquinone 8 + Nicotinamide adenine dinucleotide - reduced → Menaquinol 8 + Nicotinamide adenine dinucleotide  (cytosol)
   Genes: g.23116.CDS.683 or g.23116.CDS.2015

Genes: g.23116.CDS.954, g.23116.CDS.1743, g.23116.CDS.1339, g.23116.CDS.950, g.23116.CDS.1458, g.23116.CDS.726, g.23116.CDS.788, g.23116.CDS.1716, g.23116.CDS.683, g.23116.CDS.2015, g.23116.CDS.751, g.23116.CDS.875, g.23116.CDS.33, g.23116.CDS.652, g.23116.CDS.561, g.23116.CDS.420, g.23116.CDS.177, g.23116.CDS.565, g.23116.CDS.947, g.23116.CDS.210